# Carbapenem biosynthesis - Neisseria meningitidis 053442 (serogroup C)
KEGG pathway nmn00332
Organism: Neisseria meningitidis 053442 (serogroup C) (Prokaryotes > Bacteria > Betaproteobacteria > Neisseria)
Derived from the reference map by orthology, which does not show that the pathway is active here.
Class: Metabolism > Biosynthesis of other secondary metabolites

## Reactions
  L-Glutamate => L-Glutamyl 5-phosphate. ATP + L-Glutamate <=> ADP + L-Glutamyl 5-phosphate (R00239, EC 2.7.2.11). Catalysed by glutamate 5-kinase: proB (NMCC_0987).
  L-Glutamyl 5-phosphate => L-Glutamate 5-semialdehyde. L-Glutamate 5-semialdehyde + Orthophosphate + NADP+ <=> L-Glutamyl 5-phosphate + NADPH + H+ (R03313, EC 1.2.1.41). Catalysed by glutamate-5-semialdehyde dehydrogenase: proA (NMCC_0986).
